output_orthofinder_from_CFT073 (PaulineGHG/aucomana): sucrose degradation II (sucrose synthase)
Organism: an organism or community that the file does not name
3 reactions and 4 genes.

1. UTP--glucose-1-phosphate uridylyltransferase (GLUC1PURIDYLTRANS-RXN)
   α-D-glucopyranose 1-phosphate + H+ + UTP <-> UDP-α-D-glucose + diphosphate  (cytosol)
   Genes: (EC042_1291) or (EC042_2279)

2. Phosphoglucomutase (PHOSPHOGLUCMUT-RXN)
   α-D-glucopyranose 1-phosphate <-> D-glucopyranose 6-phosphate  (cytosol)
   Genes: EC042_0716

3. Glucose-6-phosphate isomerase (PGLUCISOM-RXN)
   D-glucopyranose 6-phosphate <-> β-D-fructofuranose 6-phosphate  (cytosol)
   Genes: EC042_4395

Genes: EC042_1291, EC042_2279, EC042_4395, EC042_0716